Microbial metabolism in diverse environments - Cryptotermes secundus (drywood termite)
KEGG pathway csec01120
Organism: Cryptotermes secundus (drywood termite) (Eukaryotes > Animals > Insects > other Insecta)
Derived from the reference map by orthology, which does not show that the pathway is active here.
Class: Pathway map

Pentose phosphate pathway (Pentose phosphate cycle) (module M00004, complete in this genome):
1. beta-D-Glucose 6-phosphate <=> D-Glucono-1,5-lactone 6-phosphate. beta-D-Glucose 6-phosphate + NADP+ <=> D-Glucono-1,5-lactone 6-phosphate + NADPH + H+ (R02736, EC 1.1.1.363, 1.1.1.49). Catalysed by glucose-6-phosphate 1-dehydrogenase: Zw (111864468). Alternatively: beta-D-Glucose 6-phosphate + NAD+ <=> D-Glucono-1,5-lactone 6-phosphate + NADH + H+ (R10907, EC 1.1.1.363). Catalysed by glucose-6-phosphate 1-dehydrogenase: Zw.
2. D-Glucono-1,5-lactone 6-phosphate <=> 6-Phospho-D-gluconate. D-Glucono-1,5-lactone 6-phosphate + H2O <=> 6-Phospho-D-gluconate (R02035, EC 3.1.1.31). Catalysed by 6-phosphogluconolactonase: 111875253.
3. 6-Phospho-D-gluconate <=> D-Ribulose 5-phosphate. 6-Phospho-D-gluconate + NADP+ <=> D-Ribulose 5-phosphate + CO2 + NADPH + H+ (R01528, EC 1.1.1.44). Catalysed by 6-phosphogluconate dehydrogenase: Pgd (111873567). Alternatively: 6-Phospho-D-gluconate + NAD+ <=> D-Ribulose 5-phosphate + CO2 + NADH + H+ (R10221, EC 1.1.1.343). Catalysed by 6-phosphogluconate dehydrogenase: Pgd.
4. D-Ribulose 5-phosphate <=> D-Xylulose 5-phosphate (R01529, EC 5.1.3.1). Catalysed by ribulose-phosphate 3-epimerase: Rpe (111874606).
5. From the product of step 3: D-Ribulose 5-phosphate <=> D-Ribose 5-phosphate. D-Ribose 5-phosphate <=> D-Ribulose 5-phosphate (R01056, EC 5.3.1.6). Catalysed by ribose 5-phosphate isomerase A: Rpi (111874521).
6. D-Ribose 5-phosphate + D-Xylulose 5-phosphate <=> Sedoheptulose 7-phosphate + D-Glyceraldehyde 3-phosphate. Sedoheptulose 7-phosphate + D-Glyceraldehyde 3-phosphate <=> D-Ribose 5-phosphate + D-Xylulose 5-phosphate (R01641, EC 2.2.1.1). Catalysed by transketolase: 111867063.
7. Sedoheptulose 7-phosphate + D-Glyceraldehyde 3-phosphate <=> D-Erythrose 4-phosphate + D-Fructose 6-phosphate (R08575, EC 2.2.1.2). Catalysed by transaldolase: Taldo (111861315).
8. D-Erythrose 4-phosphate + D-Xylulose 5-phosphate <=> D-Fructose 6-phosphate + D-Glyceraldehyde 3-phosphate. D-Fructose 6-phosphate + D-Glyceraldehyde 3-phosphate <=> D-Erythrose 4-phosphate + D-Xylulose 5-phosphate (R01067, EC 2.2.1.1). Catalysed by transketolase: 111867063.
9. D-Fructose 6-phosphate <=> alpha-D-Glucose 6-phosphate. alpha-D-Glucose 6-phosphate <=> D-Fructose 6-phosphate (R13199, EC 5.3.1.9). Catalysed by glucose-6-phosphate isomerase: Pgi (111870814).
10. alpha-D-Glucose 6-phosphate <=> beta-D-Glucose 6-phosphate (R02739, EC 5.1.3.15, 5.3.1.9). Catalysed by glucose-6-phosphate 1-epimerase: 111863553; glucose-6-phosphate isomerase: Pgi.

Reductive pentose phosphate cycle (Calvin cycle) (module M00165, partly present):
1. CO2 + D-Ribulose 1,5-bisphosphate <=> 3-Phospho-D-glycerate. Reaction R00024. No gene is listed for this step.
2. 3-Phospho-D-glycerate <=> 3-Phospho-D-glyceroyl phosphate. ATP + 3-Phospho-D-glycerate <=> ADP + 3-Phospho-D-glyceroyl phosphate (R01512, EC 2.7.2.3). Catalysed by phosphoglycerate kinase: Pgk (111862434).
3. 3-Phospho-D-glyceroyl phosphate <=> D-Glyceraldehyde 3-phosphate. D-Glyceraldehyde 3-phosphate + Orthophosphate + NAD+ <=> 3-Phospho-D-glyceroyl phosphate + NADH + H+ (R01061, EC 1.2.1.12). Catalysed by glyceraldehyde 3-phosphate dehydrogenase (phosphorylating): 111869676.
4. D-Glyceraldehyde 3-phosphate <=> Glycerone phosphate (R01015, EC 5.3.1.1). Catalysed by triosephosphate isomerase (TIM): Tpi (111866942).
5. D-Glyceraldehyde 3-phosphate + Glycerone phosphate <=> D-Fructose 1,6-bisphosphate. D-Fructose 1,6-bisphosphate <=> Glycerone phosphate + D-Glyceraldehyde 3-phosphate (R01068, EC 4.1.2.13). Catalysed by fructose-bisphosphate aldolase, class I: Ald1 (111869413).
6. D-Fructose 1,6-bisphosphate <=> D-Fructose 6-phosphate. D-Fructose 1,6-bisphosphate + H2O <=> D-Fructose 6-phosphate + Orthophosphate (R00762, EC 3.1.3.11). Catalysed by fructose-1,6-bisphosphatase I: fbp (111865578), 117283079.
7. D-Fructose 6-phosphate + D-Glyceraldehyde 3-phosphate <=> D-Erythrose 4-phosphate + D-Xylulose 5-phosphate. Reaction R01067 (111867063), as in step 8 of module M00004.
8. D-Erythrose 4-phosphate + Glycerone phosphate <=> Sedoheptulose 1,7-bisphosphate. Sedoheptulose 1,7-bisphosphate <=> Glycerone phosphate + D-Erythrose 4-phosphate (R01829, EC 4.1.2.13). Catalysed by fructose-bisphosphate aldolase, class I: Ald1.
9. From the product of step 7: D-Erythrose 4-phosphate + D-Fructose 6-phosphate <=> Sedoheptulose 7-phosphate + D-Glyceraldehyde 3-phosphate. Reaction R08575 (Taldo), as in step 7 of module M00004.
10. From the product of step 8: Sedoheptulose 1,7-bisphosphate <=> Sedoheptulose 7-phosphate. Reaction R01845. No gene is listed for this step.
11. Sedoheptulose 7-phosphate + D-Glyceraldehyde 3-phosphate <=> D-Ribose 5-phosphate + D-Xylulose 5-phosphate. Reaction R01641 (111867063), as in step 6 of module M00004.
12. D-Ribose 5-phosphate <=> D-Ribulose 5-phosphate. Reaction R01056 (Rpi), as in step 5 of module M00004.
13. From the product of step 11: D-Xylulose 5-phosphate <=> D-Ribulose 5-phosphate. Reaction R01529 (Rpe), as in step 4 of module M00004.
14. D-Ribulose 5-phosphate <=> D-Ribulose 1,5-bisphosphate. Reaction R01523. No gene is listed for this step.

Further reactions:
- Acetyl-CoA <=> Malonyl-CoA. ATP + Acetyl-CoA + HCO3- <=> ADP + Orthophosphate + Malonyl-CoA (R00742, EC 6.4.1.2). Catalysed by acetyl-CoA carboxylase / biotin carboxylase 1: ACC (111874264).
- 3-Hydroxypropionyl-CoA <=> Propenoyl-CoA. 3-Hydroxypropionyl-CoA <=> Propenoyl-CoA + H2O (R03045, EC 4.2.1.17). Catalysed by enoyl-CoA hydratase: Echs1 (111864926); enoyl-CoA hydratase / long-chain 3-hydroxyacyl-CoA dehydrogenase: Mtpalpha (111865385).
- Propanoyl-CoA <=> (S)-Methylmalonyl-CoA. ATP + Propanoyl-CoA + HCO3- <=> ADP + Orthophosphate + (S)-Methylmalonyl-CoA (R01859, EC 6.4.1.3). Catalysed by propionyl-CoA carboxylase alpha subunit: 111869723; propionyl-CoA carboxylase beta subunit: 111869081.
- Succinate <=> Fumarate. Quinone + Succinate <=> Hydroquinone + Fumarate (R02164, EC 1.3.5.1). Catalysed by succinate dehydrogenase (ubiquinone) flavoprotein subunit: SdhA (111869027); succinate dehydrogenase (ubiquinone) iron-sulfur subunit: 111868927; succinate dehydrogenase (ubiquinone) cytochrome b560 subunit: 111872742; succinate dehydrogenase (ubiquinone) membrane anchor subunit: SdhD (111870290).
- Fumarate <=> (S)-Malate. (S)-Malate <=> Fumarate + H2O (R01082, EC 4.2.1.2). Catalysed by fumarate hydratase, class II: 111867794.
- Crotonoyl-CoA <=> (S)-3-Hydroxybutanoyl-CoA. (S)-3-Hydroxybutanoyl-CoA <=> Crotonoyl-CoA + H2O (R03026, EC 4.2.1.17). Catalysed by enoyl-CoA hydratase: Echs1; enoyl-CoA hydratase / long-chain 3-hydroxyacyl-CoA dehydrogenase: Mtpalpha.
- Acetoacetyl-CoA <=> Acetyl-CoA. 2 Acetyl-CoA <=> CoA + Acetoacetyl-CoA (R00238, EC 2.3.1.9). Catalysed by acetyl-CoA C-acetyltransferase: Acat2 (111868858), Acat1 (111875195).
- Pyruvate <=> Oxaloacetate. ATP + Pyruvate + HCO3- <=> ADP + Orthophosphate + Oxaloacetate (R00344, EC 6.4.1.1). Catalysed by pyruvate carboxylase: PCB (111864904).
- Oxaloacetate <=> (S)-Malate. (S)-Malate + NAD+ <=> Oxaloacetate + NADH + H+ (R00342, EC 1.1.1.37). Catalysed by malate dehydrogenase: Mdh1 (111874998); malate dehydrogenase: Mdh2 (111869430).
- Succinate <=> Succinyl-CoA. ATP + Succinate + CoA <=> ADP + Orthophosphate + Succinyl-CoA (R00405, EC 6.2.1.5). Catalysed by succinyl-CoA synthetase alpha subunit: 117282144.
- 2-Oxoglutarate <=> Isocitrate. Isocitrate + NADP+ <=> 2-Oxoglutarate + CO2 + NADPH + H+ (R00267, EC 1.1.1.42). Catalysed by isocitrate dehydrogenase: 111865492, Idh (111874571).
- Isocitrate <=> cis-Aconitate. Isocitrate <=> cis-Aconitate + H2O (R01900, EC 4.2.1.3). Catalysed by aconitate hydratase: 111861721, 111872569.
- cis-Aconitate <=> Citrate. Citrate <=> cis-Aconitate + H2O (R01325, EC 4.2.1.3). Catalysed by aconitate hydratase: 111861721, 111872569.
- Citrate <=> Acetyl-CoA. ATP + Citrate + CoA <=> ADP + Orthophosphate + Acetyl-CoA + Oxaloacetate (R00352, EC 2.3.3.8). Catalysed by ATP citrate (pro-S)-lyase: ATPCL (111861706).
- Oxaloacetate + Acetyl-CoA <=> Citrate. Citrate + CoA <=> Acetyl-CoA + H2O + Oxaloacetate (R00351, EC 2.3.3.1). Catalysed by citrate synthase: kdn (111874711).
- Isocitrate <=> Oxalosuccinate. Isocitrate + NADP+ <=> Oxalosuccinate + NADPH + H+ (R01899, EC 1.1.1.42). Catalysed by isocitrate dehydrogenase: 111865492, Idh.
- Oxalosuccinate <=> 2-Oxoglutarate. Oxalosuccinate <=> 2-Oxoglutarate + CO2 (R00268, EC 1.1.1.42). Catalysed by isocitrate dehydrogenase: 111865492, Idh.
- 2-Oxoglutarate <=> L-Glutamate. L-Glutamate + NADP+ + H2O <=> 2-Oxoglutarate + Ammonia + NADPH + H+ (R00248, EC 1.4.1.3). Catalysed by glutamate dehydrogenase (NAD(P)+): Gdh (111871522).
- Glutaryl-CoA <=> Crotonoyl-CoA. Glutaryl-CoA + Electron-transferring flavoprotein <=> Crotonoyl-CoA + Reduced electron-transferring flavoprotein + CO2 (R02488, EC 1.3.8.6). Catalysed by glutaryl-CoA dehydrogenase: 111862312.
- Glycine <=> L-Serine. 5,10-Methylenetetrahydrofolate + Glycine + H2O <=> Tetrahydrofolate + L-Serine (R00945, EC 2.1.2.1). Catalysed by glycine hydroxymethyltransferase: 111871222, Shmt (111873119).
- L-Serine <=> Hydroxypyruvate. L-Serine + Glyoxylate <=> Hydroxypyruvate + Glycine (R00588, EC 2.6.1.45). Catalysed by alanine-glyoxylate transaminase / serine-glyoxylate transaminase / serine-pyruvate transaminase: Agxt (111864525).
- Hydroxypyruvate <=> D-Glycerate. D-Glycerate + NAD+ <=> Hydroxypyruvate + NADH + H+ (R01388, EC 1.1.1.81). Catalysed by glyoxylate/hydroxypyruvate reductase: 111861517.
- D-Glycerate <=> 2-Phospho-D-glycerate. D-Glycerate + ATP <=> 2-Phospho-D-glycerate + ADP (R08572, EC 2.7.1.165). Catalysed by glycerate 2-kinase: 111873866.
- 2-Phospho-D-glycerate <=> Phosphoenolpyruvate. 2-Phospho-D-glycerate <=> Phosphoenolpyruvate + H2O (R00658, EC 4.2.1.11). Catalysed by enolase 1/2/3: Eno (111868130).
- 5-Carboxy-2-pentenoyl-CoA <=> (3S)-3-Hydroxyadipyl-CoA. 5-Carboxy-2-pentenoyl-CoA + H2O <=> (3S)-3-Hydroxyadipyl-CoA (R06942, EC 4.2.1.17). Catalysed by enoyl-CoA hydratase: Echs1; enoyl-CoA hydratase / long-chain 3-hydroxyacyl-CoA dehydrogenase: Mtpalpha.
- Oxaloacetate <=> L-Aspartate. L-Aspartate + 2-Oxoglutarate <=> Oxaloacetate + L-Glutamate (R00355, EC 2.6.1.1). Catalysed by aspartate aminotransferase, cytoplasmic: Got1 (111869275), 111869278; aspartate aminotransferase, mitochondrial: Got2 (111868579).
- Pyruvate <=> L-Alanine. L-Alanine + 2-Oxoglutarate <=> Pyruvate + L-Glutamate (R00258, EC 2.6.1.2). Catalysed by alanine transaminase: 111862482.
- Acetate <=> Acetyl-CoA. ATP + Acetate + CoA <=> AMP + Diphosphate + Acetyl-CoA (R00235, EC 6.2.1.1). Catalysed by acetyl-CoA synthetase: AcCoAS (111866808).
- Formate + Tetrahydrofolate <=> 10-Formyltetrahydrofolate. Tetrahydrofolate + Formate + ATP <=> ADP + Orthophosphate + 10-Formyltetrahydrofolate (R00943, EC 6.3.4.3). Catalysed by methylenetetrahydrofolate dehydrogenase (NADP+) / methenyltetrahydrofolate cyclohydrolase / formyltetrahydrofolate synthetase: 111863838.
- 10-Formyltetrahydrofolate <=> 5,10-Methenyltetrahydrofolate. 5,10-Methenyltetrahydrofolate + H2O <=> 10-Formyltetrahydrofolate + H+ (R01655, EC 3.5.4.9). Catalysed by methylenetetrahydrofolate dehydrogenase (NADP+) / methenyltetrahydrofolate cyclohydrolase / formyltetrahydrofolate synthetase: 111863838.
- 5,10-Methenyltetrahydrofolate <=> 5,10-Methylenetetrahydrofolate. 5,10-Methylenetetrahydrofolate + NADP+ <=> 5,10-Methenyltetrahydrofolate + NADPH (R01220, EC 1.5.1.5). Catalysed by methylenetetrahydrofolate dehydrogenase (NADP+) / methenyltetrahydrofolate cyclohydrolase / formyltetrahydrofolate synthetase: 111863838.
- (2R)-3-Sulfolactate <=> 3-Sulfopyruvate. (2R)-3-Sulfolactate + NAD+ <=> 3-Sulfopyruvate + NADH + H+ (R07136, EC 1.1.1.37). Catalysed by malate dehydrogenase: Mdh1; malate dehydrogenase: Mdh2.
- 3-Oxopropanoate <=> Acetyl-CoA. 3-Oxopropanoate + CoA + NAD+ <=> Acetyl-CoA + CO2 + NADH + H+ (R00705, EC 1.2.1.18, 1.2.1.27). Catalysed by malonate-semialdehyde dehydrogenase (acetylating) / methylmalonate-semialdehyde dehydrogenase: 111874199.
- 3-Oxopropanoate <=> Acetyl-CoA. 3-Oxopropanoate + CoA + NADP+ <=> Acetyl-CoA + CO2 + NADPH + H+ (R00706, EC 1.2.1.18). Catalysed by malonate-semialdehyde dehydrogenase (acetylating) / methylmalonate-semialdehyde dehydrogenase: 111874199.
- D-Fructose 6-phosphate <=> D-Fructose 1,6-bisphosphate. ATP + D-Fructose 6-phosphate <=> ADP + D-Fructose 1,6-bisphosphate (R00756, EC 2.7.1.11). Catalysed by 6-phosphofructokinase 1: Pfk (111866659).
- (S)-Malate <=> Pyruvate + CO2. (S)-Malate + NADP+ <=> Pyruvate + CO2 + NADPH + H+ (R00216, EC 1.1.1.40). Catalysed by malate dehydrogenase (oxaloacetate-decarboxylating)(NADP+): Men-b (111870704), 111870706.
- Sulfate <=> Adenylyl sulfate. ATP + Sulfate <=> Diphosphate + Adenylyl sulfate (R00529, EC 2.7.7.4). Catalysed by 3'-phosphoadenosine 5'-phosphosulfate synthase: Papss (111869237).
- Adenylyl sulfate <=> 3'-Phosphoadenylyl sulfate. ATP + Adenylyl sulfate <=> ADP + 3'-Phosphoadenylyl sulfate (R00509, EC 2.7.1.25). Catalysed by 3'-phosphoadenosine 5'-phosphosulfate synthase: Papss.
- Acetaldehyde <=> Acetate. Acetaldehyde + NAD+ + H2O <=> Acetate + NADH + H+ (R00710, EC 1.2.1.3). Catalysed by aldehyde dehydrogenase (NAD+): 111869767, 111870178, 111870181, 111870183, Aldh (111871324); aldehyde dehydrogenase family 7 member A1: Aldh7A1 (111871798).
- Acetaldehyde <=> Acetate. Acetaldehyde + NADP+ + H2O <=> Acetate + NADPH + H+ (R00711, EC 1.2.1.5). Catalysed by aldehyde dehydrogenase (NAD(P)+): 111868902, 111868930.
- Glycolate <=> Glyoxylate. Glycolate + NADP+ <=> Glyoxylate + NADPH + H+ (R00465, EC 1.1.1.79). Catalysed by glyoxylate/hydroxypyruvate reductase: 111861517.
- Glycolate <=> Glyoxylate. Glycolate + Oxygen <=> Glyoxylate + Hydrogen peroxide (R00475, EC 1.1.3.15). Catalysed by (S)-2-hydroxy-acid oxidase: Hao (111864071).
- Succinate <=> Succinyl-CoA. ITP + Succinate + CoA <=> IDP + Orthophosphate + Succinyl-CoA (R00727, EC 6.2.1.4). Catalysed by succinyl-CoA synthetase alpha subunit: 111865688; succinyl-CoA synthetase beta subunit: 111865144, ScsbetaG (111867069), 111867299.
- Pyruvate <=> Phosphoenolpyruvate. ATP + Pyruvate <=> ADP + Phosphoenolpyruvate (R00200, EC 2.7.1.40). Catalysed by pyruvate kinase: 111870841.
- Phosphoenolpyruvate <=> 3-Phosphonopyruvate (R00661, EC 5.4.2.9). Catalysed by phosphoenolpyruvate phosphomutase: 111872613.
- 3-Phosphonopyruvate <=> Phosphonoacetaldehyde. 3-Phosphonopyruvate <=> Phosphonoacetaldehyde + CO2 (R04053, EC 4.1.1.82). Catalysed by phosphonopyruvate decarboxylase: 111875044.
- Pyruvate <=> Acetyl-CoA. Pyruvate + CoA + NAD+ <=> Acetyl-CoA + CO2 + NADH + H+ (R00209, EC 1.2.1.104). Catalysed by pyruvate dehydrogenase E1 component subunit alpha: 111870298, 111872189; pyruvate dehydrogenase E1 component subunit beta: Pdhb (111873187); dihydrolipoyl dehydrogenase: 111870532; pyruvate dehydrogenase E2 component (dihydrolipoyllysine-residue acetyltransferase): muc (111869003), 111871200.
- Succinate semialdehyde <=> Succinate. Succinate semialdehyde + NAD+ + H2O <=> Succinate + NADH + H+ (R00713, EC 1.2.1.24). Catalysed by succinate-semialdehyde dehydrogenase: Ssadh (111865980).
- Oxaloacetate <=> Phosphoenolpyruvate. GTP + Oxaloacetate <=> GDP + Phosphoenolpyruvate + CO2 (R00431, EC 4.1.1.32). Catalysed by phosphoenolpyruvate carboxykinase (GTP): Pepck1 (111872108).
- Oxaloacetate <=> Phosphoenolpyruvate. ITP + Oxaloacetate <=> IDP + Phosphoenolpyruvate + CO2 (R00726, EC 4.1.1.32). Catalysed by phosphoenolpyruvate carboxykinase (GTP): Pepck1.
- L-Glutamate <=> L-Glutamine. 2 L-Glutamate + NAD+ <=> L-Glutamine + 2-Oxoglutarate + NADH + H+ (R00093, EC 1.4.1.14). Catalysed by glutamate synthase (NADH): 111865708.
- L-Glutamate <=> 2-Oxoglutarate. L-Glutamate + NAD+ + H2O <=> 2-Oxoglutarate + Ammonia + NADH + H+ (R00243, EC 1.4.1.3). Catalysed by glutamate dehydrogenase (NAD(P)+): Gdh.
- 2-Oxoglutarate <=> Succinyl-CoA. 2-Oxoglutarate + CoA + NAD+ <=> Succinyl-CoA + CO2 + NADH + H+ (R08549, EC 1.2.1.105). Catalysed by 2-oxoglutarate dehydrogenase E1 component: Nc73EF (111871787); dihydrolipoyl dehydrogenase: 111870532; 2-oxoglutarate dehydrogenase E2 component (dihydrolipoamide succinyltransferase): 111866955.
- L-Glutamate <=> 4-Aminobutanoate. L-Glutamate <=> 4-Aminobutanoate + CO2 (R00261, EC 4.1.1.15). Catalysed by glutamate decarboxylase: Gad1 (111866894).
- 4-Aminobutanoate <=> Succinate semialdehyde. 4-Aminobutanoate + 2-Oxoglutarate <=> Succinate semialdehyde + L-Glutamate (R01648, EC 2.6.1.19). Catalysed by 4-aminobutyrate aminotransferase / (S)-3-amino-2-methylpropionate transaminase: Gabat (111868317).
- L-Glutamate <=> L-Glutamyl-tRNA(Glu). tRNA(Glu) + L-Glutamate + ATP <=> L-Glutamyl-tRNA(Glu) + Diphosphate + AMP (R05578, EC 6.1.1.17). Catalysed by glutamyl-tRNA synthetase: GluRS-m (111864078).
- 5-Aminolevulinate <=> Porphobilinogen. 2 5-Aminolevulinate <=> Porphobilinogen + 2 H2O (R00036, EC 4.2.1.24). Catalysed by porphobilinogen synthase: 111870406.
- Porphobilinogen <=> Hydroxymethylbilane. 4 Porphobilinogen + H2O <=> Hydroxymethylbilane + 4 Ammonia (R00084, EC 2.5.1.61). Catalysed by hydroxymethylbilane synthase: l(3)02640 (111861661).
- Hydroxymethylbilane <=> Uroporphyrinogen III. Hydroxymethylbilane <=> Uroporphyrinogen III + H2O (R03165, EC 4.2.1.75). Catalysed by uroporphyrinogen-III synthase: 111868192.
- Isocitrate <=> 2-Oxoglutarate. Isocitrate + NAD+ <=> 2-Oxoglutarate + CO2 + NADH + H+ (R00709, EC 1.1.1.41). Catalysed by isocitrate dehydrogenase (NAD+): Idh3g (111866158), Idh3b (111868188), Idh3a (111869897).
- 3-Phospho-D-glycerate <=> 3-Phosphonooxypyruvate. 3-Phospho-D-glycerate + NAD+ <=> 3-Phosphonooxypyruvate + NADH + H+ (R01513, EC 1.1.1.95). Catalysed by D-3-phosphoglycerate dehydrogenase / 2-oxoglutarate reductase: 111864735.
- D-Ribose 5-phosphate <=> 5-Phospho-alpha-D-ribose 1-diphosphate. ATP + D-Ribose 5-phosphate <=> AMP + 5-Phospho-alpha-D-ribose 1-diphosphate (R01049, EC 2.7.6.1). Catalysed by ribose-phosphate pyrophosphokinase: Prps (111873925).
- L-2-Aminoadipate 6-semialdehyde <=> L-2-Aminoadipate. L-2-Aminoadipate 6-semialdehyde + NAD+ + H2O <=> L-2-Aminoadipate + NADH + H+ (R03102, EC 1.2.1.31). Catalysed by aldehyde dehydrogenase family 7 member A1: Aldh7A1.
- L-2-Aminoadipate 6-semialdehyde <=> L-2-Aminoadipate. L-2-Aminoadipate 6-semialdehyde + NADP+ + H2O <=> L-2-Aminoadipate + NADPH + H+ (R03103, EC 1.2.1.31). Catalysed by aldehyde dehydrogenase family 7 member A1: Aldh7A1.
- L-Serine <=> 5,10-Methylenetetrahydromethanopterin. L-Serine + 5,6,7,8-Tetrahydromethanopterin <=> 5,10-Methylenetetrahydromethanopterin + Glycine + H2O (R09099, EC 2.1.2.1). Catalysed by glycine hydroxymethyltransferase: 111871222, Shmt.
- 2-Phospho-D-glycerate <=> 3-Phospho-D-glycerate (R01518, EC 5.4.2.11). Catalysed by 2,3-bisphosphoglycerate-dependent phosphoglycerate mutase: 111866253, 111872426.
- alpha-D-Glucose 6-phosphate <=> beta-D-Fructose 6-phosphate (R02740, EC 5.3.1.9). Catalysed by glucose-6-phosphate isomerase: Pgi.
- Homogentisate <=> 4-Maleylacetoacetate. Homogentisate + Oxygen <=> 4-Maleylacetoacetate (R02519, EC 1.13.11.5). Catalysed by homogentisate 1,2-dioxygenase: hgo (111874639).
- 4-Maleylacetoacetate <=> 4-Fumarylacetoacetate (R03181, EC 5.2.1.2). Catalysed by maleylacetoacetate isomerase: 111861988.
- 3-Fumarylpyruvate <=> Fumarate + Pyruvate. 3-Fumarylpyruvate + H2O <=> Fumarate + Pyruvate (R01085, EC 3.7.1.5). Catalysed by acylpyruvate hydrolase: 111862049.
- S-(Hydroxymethyl)glutathione <=> S-Formylglutathione. S-(Hydroxymethyl)glutathione + NAD+ <=> S-Formylglutathione + NADH + H+ (R06983, EC 1.1.1.284). Catalysed by S-(hydroxymethyl)glutathione dehydrogenase / alcohol dehydrogenase: Fdh (111875490).
- S-Formylglutathione <=> Formate. S-Formylglutathione + H2O <=> Formate + Glutathione (R00527, EC 3.1.2.12). Catalysed by S-formylglutathione hydrolase: 111868104.
- Xanthine <=> Urate. Xanthine + NAD+ + H2O <=> Urate + NADH + H+ (R02103, EC 1.17.1.4). Catalysed by xanthine dehydrogenase/oxidase: ry (111862067), 111863409, 111871103.
- Urate <=> 5-Hydroxyisourate. Urate + Oxygen + H2O <=> 5-Hydroxyisourate + Hydrogen peroxide (R02106, EC 1.7.3.3). Catalysed by urate oxidase: Uro (111861757).
- (S)-Allantoin <=> Allantoate. (S)-Allantoin + H2O <=> Allantoate (R02425, EC 3.5.2.5). Catalysed by allantoinase: 111875294.
- Allantoate <=> (S)-Ureidoglycolate + Urea. Allantoate + H2O <=> (S)-Ureidoglycolate + Urea (R02422, EC 3.5.3.4). Catalysed by allantoicase: 111873522, 111873523.
- Ammonia <=> L-Glutamine. ATP + L-Glutamate + Ammonia <=> ADP + Orthophosphate + L-Glutamine (R00253, EC 6.3.1.2). Catalysed by glutamine synthetase: 111875295.
- 1,3,7-Trimethyluric acid <=> 3,6,8-Trimethylallantoin. 1,3,7-Trimethyluric acid + Oxygen + 2 H2O <=> 3,6,8-Trimethylallantoin + CO2 + Hydrogen peroxide (R07981, EC 1.7.3.3). Catalysed by urate oxidase: Uro.
- 3'-Phosphoadenylyl sulfate <=> Adenylyl sulfate. 3'-Phosphoadenylyl sulfate + H2O <=> Adenylyl sulfate + Orthophosphate (R00508, EC 3.1.3.7). Catalysed by 3'(2'), 5'-bisphosphate nucleotidase: 111863090; Golgi-resident PAP phosphatase: 111874783.
- Sulfite <=> Sulfate. Sulfite + Oxygen + H2O <=> Sulfate + Hydrogen peroxide (R00533, EC 1.8.3.1). Catalysed by sulfite oxidase: shop (111864599).
- Hydrogen sulfide <=> S-Sulfanylglutathione. Hydrogen sulfide + Glutathione + Quinone <=> S-Sulfanylglutathione + Hydroquinone (R11929, EC 1.8.5.8). Catalysed by eukaryotic sulfide quinone oxidoreductase: Sqor (111864841).
- S-Sulfanylglutathione <=> Sulfite. S-Sulfanylglutathione + Oxygen + H2O <=> Glutathione + Sulfite (R08678, EC 1.13.11.18). Catalysed by sulfur dioxygenase: 111874193.
- Methanethiol <=> Hydrogen sulfide. Methanethiol + Oxygen + H2O <=> Hydrogen sulfide + Formaldehyde + Hydrogen peroxide (R01851, EC 1.8.3.4). Catalysed by methanethiol oxidase: 111873498.
- D-Glucose 1-phosphate <=> UDP-glucose. UTP + D-Glucose 1-phosphate <=> Diphosphate + UDP-glucose (R00289, EC 2.7.7.9). Catalysed by UTP--glucose-1-phosphate uridylyltransferase: UGP (111863910).
- UDP-glucose <=> UDP-glucuronate. UDP-glucose + H2O + 2 NAD+ <=> UDP-glucuronate + 2 NADH + 2 H+ (R00286, EC 1.1.1.22). Catalysed by UDPglucose 6-dehydrogenase: sgl (111865617).
- O-Phospho-L-serine <=> L-Serine. O-Phospho-L-serine + H2O <=> L-Serine + Orthophosphate (R00582, EC 3.1.3.3). Catalysed by phosphoserine phosphatase: aay (111862926).
- Ethanol <=> Acetaldehyde. Ethanol + NADP+ <=> Acetaldehyde + NADPH + H+ (R00746, EC 1.1.1.2). Catalysed by alcohol dehydrogenase (NADP+): 111864265, 111868358, 111870289.
- Ethanol <=> Acetaldehyde. Ethanol + NAD+ <=> Acetaldehyde + NADH + H+ (R00754, EC 1.1.1.1). Catalysed by S-(hydroxymethyl)glutathione dehydrogenase / alcohol dehydrogenase: Fdh; alcohol dehydrogenase, propanol-preferring: 117283080.
- D-Fructose <=> D-Fructose 1-phosphate. ATP + D-Fructose <=> ADP + D-Fructose 1-phosphate (R00866, EC 2.7.1.3). Catalysed by ketohexokinase: 111870634.
- D-Fructose 1-phosphate <=> Glycerone phosphate. D-Fructose 1-phosphate <=> Glycerone phosphate + D-Glyceraldehyde (R02568, EC 4.1.2.13). Catalysed by fructose-bisphosphate aldolase, class I: Ald1.
- alpha-D-Glucose <=> beta-D-Glucose (R01602, EC 5.1.3.3). Catalysed by aldose 1-epimerase: 111867451, 111867452.
- D-Glucono-1,5-lactone <=> D-Gluconic acid. D-Glucono-1,5-lactone + H2O <=> D-Gluconic acid (R01519, EC 3.1.1.17). Catalysed by gluconolactonase: 111871232, 111871614, 111871616.
- beta-D-Glucose <=> beta-D-Glucose 6-phosphate. ATP + beta-D-Glucose <=> ADP + beta-D-Glucose 6-phosphate (R01600, EC 2.7.1.1). Catalysed by hexokinase: 111864979, Hex-A (111875692).
- beta-D-Glucose <=> beta-D-Glucose 6-phosphate. beta-D-Glucose + ADP <=> beta-D-Glucose 6-phosphate + AMP (R09086, EC 2.7.1.147). Catalysed by ADP-dependent glucokinase: 111866705.
- alpha-D-Glucose <=> alpha-D-Glucose 6-phosphate. ATP + alpha-D-Glucose <=> ADP + alpha-D-Glucose 6-phosphate (R01786, EC 2.7.1.1). Catalysed by hexokinase: 111864979, Hex-A.
- alpha-D-Glucose <=> alpha-D-Glucose 6-phosphate. alpha-D-Glucose + ADP <=> alpha-D-Glucose 6-phosphate + AMP (R09085, EC 2.7.1.147). Catalysed by ADP-dependent glucokinase: 111866705.
- D-Glucose 1-phosphate <=> alpha-D-Glucose 6-phosphate (R00959, EC 5.4.2.2). Catalysed by phosphoglucomutase: Pgm2a (111862699), Pgm1 (111871094).
- Butanoyl-CoA <=> Crotonoyl-CoA. Butanoyl-CoA + FAD <=> FADH2 + Crotonoyl-CoA (R01175, EC 1.3.8.1). Catalysed by butyryl-CoA dehydrogenase: 111861710, Arc42 (111862573).
- myo-Inositol <=> 2,4,6/3,5-Pentahydroxycyclohexanone. myo-Inositol + NAD+ <=> 2,4,6/3,5-Pentahydroxycyclohexanone + NADH + H+ (R01183, EC 1.1.1.18). Catalysed by myo-inositol 2-dehydrogenase / D-chiro-inositol 1-dehydrogenase: 111866930.
- Benzoyl phosphate <=> Benzoate. Benzoyl phosphate + H2O <=> Benzoate + Orthophosphate (R01421, EC 3.6.1.7). Catalysed by acylphosphatase: 111862730, 111870135.
- Pyridoxamine <=> Pyridoxal. Pyridoxamine + H2O + Oxygen <=> Pyridoxal + Ammonia + Hydrogen peroxide (R01710, EC 1.4.3.5). Catalysed by pyridoxamine 5'-phosphate oxidase: 111874064.
- Pyridoxine <=> Pyridoxal. Pyridoxine + Oxygen <=> Pyridoxal + Hydrogen peroxide (R01711, EC 1.4.3.5). Catalysed by pyridoxamine 5'-phosphate oxidase: 111874064.
- L-Threonine <=> Glycine. L-Threonine <=> Glycine + Acetaldehyde (R00751, EC 4.1.2.48). Catalysed by threonine aldolase: 111864860.
- (S)-Lactate <=> Pyruvate. (S)-Lactate + NAD+ <=> Pyruvate + NADH + H+ (R00703, EC 1.1.1.27). Catalysed by L-lactate dehydrogenase: 111873930.
- epsilon-Caprolactone <=> 6-Hydroxyhexanoic acid. epsilon-Caprolactone + H2O <=> 6-Hydroxyhexanoic acid (R03751, EC 3.1.1.17). Catalysed by gluconolactonase: 111871232, 111871614, 111871616.
- 6-Hydroxyhexanoic acid <=> Adipate semialdehyde. 6-Hydroxyhexanoic acid + NADP+ <=> Adipate semialdehyde + NADPH + H+ (R05231, EC 1.1.1.2). Catalysed by alcohol dehydrogenase (NADP+): 111864265, 111868358, 111870289.
- 3-Hydroxy-3-(4-methylpent-3-en-1-yl)glutaryl-CoA <=> 7-Methyl-3-oxo-6-octenoyl-CoA. 3-Hydroxy-3-(4-methylpent-3-en-1-yl)glutaryl-CoA <=> 7-Methyl-3-oxo-6-octenoyl-CoA + Acetate (R08090, EC 4.1.3.4). Catalysed by hydroxymethylglutaryl-CoA lyase: 111864046.
- O-Phospho-L-serine <=> 3-Phosphonooxypyruvate. O-Phospho-L-serine + 2-Oxoglutarate <=> 3-Phosphonooxypyruvate + L-Glutamate (R04173, EC 2.6.1.52). Catalysed by phosphoserine aminotransferase: 111861928.
- Chloroacetaldehyde <=> Chloroacetic acid. Chloroacetaldehyde + NAD+ + H2O <=> Chloroacetic acid + NADH + H+ (R05286, EC 1.2.1.3). Catalysed by aldehyde dehydrogenase (NAD+): 111869767, 111870178, 111870181, 111870183, Aldh.
- trans-3-Chloro-2-propene-1-ol <=> trans-3-Chloroallyl aldehyde. trans-3-Chloro-2-propene-1-ol + NAD+ <=> trans-3-Chloroallyl aldehyde + NADH + H+ (R05233, EC 1.1.1.1). Catalysed by S-(hydroxymethyl)glutathione dehydrogenase / alcohol dehydrogenase: Fdh; alcohol dehydrogenase, propanol-preferring: 117283080.
- trans-3-Chloroallyl aldehyde <=> trans-3-Chloroacrylic acid. trans-3-Chloroallyl aldehyde + H2O <=> trans-3-Chloroacrylic acid + 2 H+ (R05237, EC 1.2.1.3). Catalysed by aldehyde dehydrogenase (NAD+): 111869767, 111870178, 111870181, 111870183, Aldh.
- cis-3-Chloro-2-propene-1-ol <=> cis-3-Chloroallyl aldehyde. cis-3-Chloro-2-propene-1-ol + NAD+ <=> cis-3-Chloroallyl aldehyde + NADH + H+ (R05234, EC 1.1.1.1). Catalysed by S-(hydroxymethyl)glutathione dehydrogenase / alcohol dehydrogenase: Fdh; alcohol dehydrogenase, propanol-preferring: 117283080.
- cis-3-Chloroallyl aldehyde <=> cis-3-Chloroacrylic acid. cis-3-Chloroallyl aldehyde + H2O <=> cis-3-Chloroacrylic acid + 2 H+ (R05238, EC 1.2.1.3). Catalysed by aldehyde dehydrogenase (NAD+): 111869767, 111870178, 111870181, 111870183, Aldh.
- Phenylacetaldehyde <=> Phenylacetic acid. Phenylacetaldehyde + NAD+ + H2O <=> Phenylacetic acid + NADH + H+ (R02536, EC 1.2.1.5). Catalysed by aldehyde dehydrogenase (NAD(P)+): 111868902, 111868930.
- Phenylacetaldehyde <=> Phenylacetic acid. Phenylacetaldehyde + NADP+ + H2O <=> Phenylacetic acid + NADPH + H+ (R02537, EC 1.2.1.5). Catalysed by aldehyde dehydrogenase (NAD(P)+): 111868902, 111868930.
- 1-Hydroxymethylnaphthalene <=> 1-Naphthaldehyde. 1-Hydroxymethylnaphthalene + NAD+ <=> 1-Naphthaldehyde + NADH + H+ (R06917, EC 1.1.1.1). Catalysed by S-(hydroxymethyl)glutathione dehydrogenase / alcohol dehydrogenase: Fdh; alcohol dehydrogenase, propanol-preferring: 117283080.
- (2-Naphthyl)methanol <=> 2-Naphthaldehyde. (2-Naphthyl)methanol + NAD+ <=> 2-Naphthaldehyde + NADH + H+ (R06927, EC 1.1.1.1). Catalysed by S-(hydroxymethyl)glutathione dehydrogenase / alcohol dehydrogenase: Fdh; alcohol dehydrogenase, propanol-preferring: 117283080.
- L-Fuconate <=> 2-Dehydro-3-deoxy-L-fuconate. L-Fuconate <=> 2-Dehydro-3-deoxy-L-fuconate + H2O (R03688, EC 4.2.1.68). Catalysed by L-fuconate dehydratase: 111862407.
- 1D-chiro-Inositol <=> 1-Keto-D-chiro-inositol. 1D-chiro-Inositol + NAD+ <=> 1-Keto-D-chiro-inositol + NADH + H+ (R09951, EC 1.1.1.369). Catalysed by myo-inositol 2-dehydrogenase / D-chiro-inositol 1-dehydrogenase: 111866930.

Other genes on the map:
- 111872222: alpha-methylacyl-CoA racemase [K01796; EC 5.1.99.4]
- 111874978: fucose mutarotase isoform X1 [K02431; EC 5.1.3.29]

Modules complete in this genome:
- Pentose phosphate pathway (Pentose phosphate cycle) (M00004)
- Pentose phosphate pathway, oxidative phase, glucose-6P => ribulose-5P (M00006)
- Pentose phosphate pathway, non-oxidative phase, fructose-6P => ribose-5P (M00007)
